One subsystem of AGORA2 Acinetobacter baumannii W7282, a genome-scale metabolic model of Acinetobacter baumannii W7282, version 2.01: 5 reactions and 4 genes.

1. Propanoate:CoA ligase (AMP-forming) irreversible
   ATP + H+ + Propionate -> Propinol adenylate + Diphosphate  (cytosol)
   Genes: W7282_RS0101410

2. Propinol Adenylate:Coa Ligase (AMP-Forming) Ec:6.2.1.17 Ec:6.2.1.1
   Propinol adenylate + CoA <-> AMP + H+ + Propanoyl-CoA  (cytosol)
   Genes: W7282_RS0101410

3. ATP:(R)-Glycerate 3-Phosphotransferase Ec:2.7.1.31
   ATP + D-glycerate -> 3-Phospho-D-glycerate + ADP + H+  (cytosol)
   Genes: W7282_RS0113250

4. Isocitrate:NADP+ Oxidoreductase (Decarboxylating) Ec:1.1.1.42
   Isocitrate + NADP+ <-> oxalatosuccinate(3-) + H+ + NADPH  (cytosol)
   Genes: W7282_RS0109970 or W7282_RS0109960

5. Oxalosuccinate:NADP+ Oxidoreductase (Decarboxylating) Ec:1.1.1.42
   oxalatosuccinate(3-) + H+ -> 2-Oxoglutarate + CO2  (cytosol)
   Genes: W7282_RS0109960 or W7282_RS0109970

Subsystem: Unassigned